Nucleotide interconversion in Escherichia coli KTE113
Subsystem of AGORA2 Escherichia coli KTE113, a genome-scale metabolic model of Escherichia coli KTE113, version 2.01. It holds 86 reactions and 76 genes.

reaction | equation | compartment | EC | gene rule | PMID
2,3-Cyclic UMP 3-nucleotidohydrolase | 2,3-cyclic UMP(1-) + H2O => 3-UMP(2-) + H+ | cytosol | 3.1.4.16 | WIE_RS22885 | -
2,3-Cyclic CMP 3-nucleotidohydrolase | 2,3-Cyclic CMP + H2O => 3-cmp + H+ | cytosol | 3.1.4.16 | WIE_RS22885 | -
2,3-Cyclic AMP 3-nucleotidohydrolase | 2,3-Cyclic AMP + H2O => 3-AMP(2-) + H+ | cytosol | 3.1.4.16 | WIE_RS22885 | -
2,3-Cyclic GMP 3-nucleotidohydrolase | 2,3-Cyclic GMP + H2O => 3-GMP + H+ | cytosol | 3.1.4.16 | WIE_RS22885 | -
Adenylate Kinase | AMP + ATP <=> 2 ADP | cytosol | 2.7.4.3 | 1169377.3.776_17.peg | -
Adentylate Kinase (GTP) | AMP + GTP <=> ADP + GDP | cytosol | 2.7.4.10, 2.7.4.4 | 1169377.3.776_17.peg | -
Adenylate Cyclase | ATP => 3,5-cyclic AMP(1-) + Diphosphate | cytosol | 4.6.1.1 | (WIE_RS02790 or WIE_RS06550 or WP_000281691.1) or (WP_000281691.1 or WIE_RS02790 or WIE_RS06550) | -
3, 5-Cyclic-Nucleotide Phosphodiesterase | 3,5-cyclic AMP(1-) + H2O => AMP + H+ | cytosol | 3.1.4.17, 3.1.4.53 | WIE_RS06665 | -
ADPribose Diphosphatase | ADPribose + H2O => AMP + 2 H+ + alpha-D-Ribose 5-phosphate | cytosol | 3.6.1.13 | WP_000917117.1 or WIE_RS06655 | -
AMP nucleosidase | AMP + H2O => Adenine + alpha-D-Ribose 5-phosphate | cytosol | 3.2.2.4 | WP_001060231.1 or WIE_RS12190 | -
adenine deaminase | Adenine + H2O + H+ => Hypoxanthine + Ammonium | cytosol | 3.5.4.2 | WIE_RS03420 or WP_001609490.1 | -
hypoxanthine dehydrogenase | H2O + Hypoxanthine + NAD+ => H+ + NADH + Xanthine | cytosol | 1.17.1.4 | WIE_RS07695 or WIE_RS07690 or WIE_RS07685 | -
Purine-Nucleoside Phosphorylase (Xanthosine) | phosphate + xanthosine <=> alpha-D-Ribose 1-phosphate + Xanthine | cytosol | 2.4.2.-, 2.4.2.1 | WIE_RS22005 or WIE_RS09955 or (WP_001608848.1 or WP_001609200.1) | -
Purine-Nucleoside Phosphorylase (Adenosine) | Adenosine + phosphate <=> Adenine + alpha-D-Ribose 1-phosphate | cytosol | 2.4.2.1 | WIE_RS22005 or WIE_RS09955 or (WP_001608848.1 or WP_001609200.1) | -
Ap4A hydrolase | P(1),P(4)-bis(5-adenosyl) tetraphosphate(4-) + H2O => 2 ADP + 2 H+ | cytosol | 3.6.1.41 | WIE_RS21665 | -
3, 5-Bisphosphate Nucleotidase | H2O + adenosine 3,5-bismonophosphate(4-) => AMP + phosphate | cytosol | 3.1.3.7, 3.1.3.97 | WIE_RS22880 | -
3,5-Cyclic-nucleotide 5-nucleotidohydrolase | 3,5-Cyclic nucleotide + H2O <=> Nucleoside 5-phosphate | cytosol | - | WIE_RS06665 | -
ATPcytidine 5-Phosphotransferase | ATP + Cytidine => ADP + CMP + H+ | cytosol | 2.7.1.213, 2.7.1.48 | WIE_RS11500 or WP_001295424.1 or (WIE_RS08045 or WP_001350149.1) | -
cytidine kinase (GTP) | Cytidine + GTP => CMP + GDP + H+ | cytosol | 2.7.1.213, 2.7.1.48 | WIE_RS11500 or WP_001295424.1 or (WIE_RS08045 or WP_001350149.1) | -
Cytidylate Kinase (CMP) | ATP + CMP <=> ADP + CDP | cytosol | 2.7.4.14, 2.7.4.25 | WP_000125016.1 or WIE_RS16950 | -
adenylate kinase (CTP) | AMP + CTP <=> ADP + CDP | cytosol | - | 1169377.3.776_17.peg | -
Nucleoside-Diphosphate Kinase (ATP:CDP) | ATP + CDP <=> ADP + CTP | cytosol | 2.7.4.6 | WIE_RS09250 or WP_000963841.1 | -
dCTP deaminase | CTP + H2O + H+ => Ammonium + UTP | cytosol | 3.5.4.13 | WIE_RS11505 or WP_001234767.1 | -
CTP Synthase (NH3) | ATP + Ammonium + UTP => ADP + CTP + 2 H+ + phosphate | cytosol | 6.3.4.2 | WIE_RS08160 or (WP_000207680.1 or WIE_RS05995) | -
ribonucleoside-triphosphate reductase (CTP) | CTP + Reduced thioredoxin => dCTP + H2O + Oxidized thioredoxin | cytosol | 1.17.4.2 | WIE_RS22780 | -
adenylate kinase (dCTP) | AMP + dCTP <=> ADP + dCDP | cytosol | - | 1169377.3.776_17.peg | -
Cytidylate Kinase (dCMP) | ATP + dCMP <=> ADP + dCDP | cytosol | 2.7.4.13, 2.7.4.14, 2.7.4.25 | WP_000125016.1 or WIE_RS16950 | -
Nucleoside-Diphosphate Kinase (ATP:dCDP) | ATP + dCDP <=> ADP + dCTP | cytosol | 2.7.4.6 | WIE_RS09250 or WP_000963841.1 | -
dCTP deaminase | dCTP + H2O + H+ => dUTP + Ammonium | cytosol | 3.5.4.13 | WP_001234767.1 or WIE_RS11505 | -
adenylate kinase (dUTP) | AMP + dUTP <=> ADP + dUDP | cytosol | - | 1169377.3.776_17.peg | -
Nucleoside-Diphosphate Kinase (ATP:dUDP) | ATP + dUDP <=> ADP + dUTP | cytosol | 2.7.4.6 | WIE_RS09250 or WP_000963841.1 | -
ATP:dUMP Phosphotransferase | ATP + dUMP <=> ADP + dUDP | cytosol | 3.2.1.18 | WP_001295237.1 or WIE_RS03580 or WIE_RS01165 | -
UTPcytidine 5-phosphotransferase | Cytidine + UTP => CMP + H+ + UDP | cytosol | 2.7.1.48 | WIE_RS11500 or WP_001295424.1 or (WP_001350149.1 or WIE_RS08045) | -
Nucleoside-Diphosphate Kinase (ATP:UDP) | ATP + UDP <=> ADP + UTP | cytosol | 2.7.4.6 | 1169377.3.2960_16.peg | -
ribonucleoside-triphosphate reductase (UTP) | Reduced thioredoxin + UTP => dUTP + H2O + Oxidized thioredoxin | cytosol | 1.17.4.2 | WIE_RS22780 | -
Uridine triphosphate:AMP phosphotransferase | AMP + UTP <=> ADP + UDP | cytosol | 2.7.4.10 | 1169377.3.776_17.peg | -
Ribonucleoside-Diphosphate Reductase (CDP) | CDP + Reduced thioredoxin => dCDP + H2O + Oxidized thioredoxin | cytosol | 1.17.4.1 | WIE_RS10700 or (WIE_RS08675 and WIE_RS08685 and WIE_RS08680) or WIE_RS10705 | -
Deoxyguanylate Kinase (dGMP:ATP) | ATP + dGMP <=> ADP + dGDP | cytosol | 2.7.4.12, 2.7.4.13, 2.7.4.8 | (WIE_RS01165 or WIE_RS03580 or WP_001295237.1) or (WIE_RS03580 or WP_001295237.1 or WIE_RS01165) | -
adenylate kinase (dGTP) | AMP + dGTP <=> ADP + dGDP | cytosol | - | 1169377.3.776_17.peg | -
Nucleoside-Diphosphate Kinase (ATP:dGDP) | ATP + dGDP <=> ADP + dGTP | cytosol | 2.7.4.6 | WIE_RS09250 or WP_000963841.1 | -
Nucleoside triphosphate tripolyhydrolase | dGTP + H2O => Deoxyguanosine + triphosphate(5-) | cytosol | 3.1.5.1 | WP_000057086.1 | -
adenylate kinase (Inorganic triphosphate) | AMP + triphosphate(5-) <=> ADP + Diphosphate | cytosol | 2.7.4.3 | WP_001220233.1 or WIE_RS19585 | -
Deoxyuridine Kinase (ATP:Deoxyuridine) | ATP + Deoxyuridine => ADP + dUMP + H+ | cytosol | 2.7.1.145, 2.7.1.21 | (WIE_RS15465 or WP_000068076.1) or WP_001173653.1 | -
Thymidylate Synthase | dUMP + 5,10-Methylenetetrahydrofolate => 7,8-Dihydrofolate + dTMP | cytosol | 2.1.1.45 | 1169377.3.3270_20.peg | -
DTMP Kinase | ATP + dTMP => ADP + dTDP | cytosol | 2.7.4.12, 2.7.4.13, 2.7.4.9 | WP_001257002.1 or WIE_RS16070 | -
adenylate kinase (dTTP) | AMP + dTTP <=> ADP + dTDP | cytosol | - | 1169377.3.776_17.peg | -
Nucleoside-Diphosphate Kinase (ATP:dTDP) | ATP + dTDP <=> ADP + dTTP | cytosol | 2.7.4.6 | WIE_RS09250 or WP_000963841.1 | -
Deoxyuridine Phosphorylase | Deoxyuridine + phosphate <=> 2-Deoxy-D-ribose 1-phosphate + uracil | cytosol | 2.4.2.1, 2.4.2.2, 2.4.2.3, 2.4.2.4 | WIE_RS22005 or (WP_001608848.1 or WP_001609200.1) | -
guanosine-5-triphosphate,3-diphosphate diphosphatase | Guanosine 3-diphosphate 5-triphosphate + H2O => H+ + phosphate + Guanosine 3,5-bis(diphosphate) | cytosol | 3.6.1.40 | WIE_RS02930 or WP_001314257.1 | -
guanosine-3,5-bis(diphosphate) 3-diphosphatase | H2O + Guanosine 3,5-bis(diphosphate) => GDP + Diphosphate | cytosol | 3.1.7.2 | WIE_RS08140 or WIE_RS03570 | -
Inosine hydrolase | H2O + Inosine => Hypoxanthine + D-ribose | cytosol | 3.2.2.8 | WIE_RS11070 or WIE_RS21775 | -
Nucleoside-Diphosphate Kinase (ATP:GDP) | ATP + GDP <=> ADP + GTP | cytosol | 2.7.4.6 | WIE_RS09250 or WP_000963841.1 | -
Nucleoside-Diphosphate Kinase (ATP:DIDP) | ATP + dIDP <=> ADP + dITP(4-) | cytosol | 2.7.4.6 | WP_000963841.1 | -
ATP:nucleoside-phosphate phosphotransferase | ATP + Nucleoside phosphate <=> ADP + Nucleoside diphosphate | cytosol | - | WIE_RS01165 or WIE_RS03580 or WP_001295237.1 | -
5-Nucleotidase (dAMP) | dAMP(2-) + H2O => 2-deoxyadenosine + phosphate | cytosol | 3.1.3.5, 3.1.3.89 | WIE_RS02030 or WIE_RS02045 or WIE_RS02040 or WIE_RS19555 | -
Deoxyadenosine Deaminase | 2-deoxyadenosine + H2O + H+ => Deoxyinosine + Ammonium | cytosol | 3.5.4.4 | WIE_RS14080 or WP_000567504.1 | -
5-Nucleotidase (AMP) | AMP + H2O => Adenosine + phosphate | cytosol | 3.1.3.5 | WIE_RS19555 or WIE_RS02040 or WIE_RS02045 or WIE_RS02030 | -
Adenosine Kinase | Adenosine + ATP => ADP + AMP + H+ | cytosol | 2.7.1.20, 2.7.1.74 | WIE_RS21410 or WP_001269520.1 | -
5-Nucleotidase (dGMP) | dGMP + H2O => Deoxyguanosine + phosphate | cytosol | 3.1.3.5, 3.1.3.89 | WIE_RS02030 or WIE_RS02045 or WIE_RS19555 or WIE_RS02040 | -
3, 5-Cyclic-Nucleotide Phosphodiesterase | 3,5-cyclic GMP(1-) + H2O => GMP + H+ | cytosol | 3.1.4.17, 3.1.4.35 | WIE_RS06665 | -
Guanylate Kinase (GMP:ATP) | ATP + GMP <=> ADP + GDP | cytosol | 2.7.4.8 | (WP_001295237.1 or WIE_RS03580 or WIE_RS01165) or (WIE_RS01165 or WP_001295237.1 or WIE_RS03580) | -
guanylate kinase (GMPdATP) | dATP + GMP <=> dADP + GDP | cytosol | 2.7.4.8 | WIE_RS01165 or WP_001295237.1 or WIE_RS03580 | -
adenylate kinase (dATP) | AMP + dATP <=> ADP + dADP | cytosol | - | 1169377.3.776_17.peg | -
Nucleoside-Diphosphate Kinase (ATP:dADP) | ATP + dADP <=> ADP + dATP | cytosol | 2.7.4.6 | WIE_RS09250 or WP_000963841.1 | -
ATP:AMP Phosphotransferase Ec:2.7.4.11 | ATP + dAMP(2-) <=> ADP + dADP | cytosol | 2.7.4.11 | WIE_RS19585 or WP_001220233.1 | -
GMP Reductase | GMP + 2 H+ + NADPH => IMP + NADP+ + Ammonium | cytosol | 1.7.1.7 | 1169377.3.384.peg | -
Adenylosuccinate Synthase | L-aspartate + GTP + IMP => N6-(1,2-Dicarboxyethyl)-AMP + GDP + 2 H+ + phosphate | cytosol | 6.3.4.4 | 1169377.3.32.peg | -
IMP Dehydrogenase | H2O + IMP + NAD+ => H+ + NADH + Xanthosine 5-phosphate | cytosol | 1.1.1.205 | 1169377.3.2946_19.peg | -
GMP Synthase | ATP + L-glutamine + H2O + Xanthosine 5-phosphate => AMP + L-glutamate + GMP + 2 H+ + Diphosphate | cytosol | 6.3.5.2 | 1169377.3.2947_17.peg | -
5-Nucleotidase (GMP) | GMP + H2O => Guanosine + phosphate | cytosol | 3.1.3.5 | WIE_RS02030 or WIE_RS02045 or WIE_RS19555 or WIE_RS02040 | -
Guanosine ribohydrolase | Guanosine + H2O => Guanine + D-ribose | cytosol | 3.2.2.1 | WIE_RS21775 or WIE_RS11070 | -
guanosine kinase | ATP + Guanosine => ADP + GMP + H+ | cytosol | 2.7.1.73 | WIE_RS19570 | -
Guanosine Aminohydrolase | Guanosine + H2O + H+ <=> Ammonium + xanthosine | cytosol | 3.5.4.15 | WIE_RS11710 | -
Xanthosine hydrolase | H2O + xanthosine => D-ribose + Xanthine | cytosol | 3.2.2.8 | WIE_RS11070 or WIE_RS21775 | -
5-Nucleotidase (XMP) | H2O + Xanthosine 5-phosphate => phosphate + xanthosine | cytosol | 3.1.3.5 | WIE_RS02045 or WIE_RS19555 or WIE_RS02040 or WIE_RS02030 | -
Ribonucleoside-Diphosphate Reductase (ADP) | ADP + Reduced thioredoxin => dADP + H2O + Oxidized thioredoxin | cytosol | 1.17.4.1 | WIE_RS10700 or (WIE_RS08685 and WIE_RS08675 and WIE_RS08680) or WIE_RS10705 | -
Ribonucleoside-Diphosphate Reductase (GDP) | GDP + Reduced thioredoxin => dGDP + H2O + Oxidized thioredoxin | cytosol | 1.17.4.1 | WIE_RS10700 or (WIE_RS08675 and WIE_RS08685 and WIE_RS08680) or WIE_RS10705 | -
Ribonucleoside-Diphosphate Reductase (UDP) | Reduced thioredoxin + UDP => dUDP + H2O + Oxidized thioredoxin | cytosol | 1.17.4.1 | WIE_RS10700 or (WIE_RS08680 and WIE_RS08675 and WIE_RS08685) or WIE_RS10705 | -
ribonucleoside-triphosphate reductase (ATP) | ATP + Reduced thioredoxin => dATP + H2O + Oxidized thioredoxin | cytosol | 1.17.4.2 | WIE_RS22780 | -
ribonucleoside-triphosphate reductase (GTP) | GTP + Reduced thioredoxin => dGTP + H2O + Oxidized thioredoxin | cytosol | 1.17.4.2 | WIE_RS22780 | -
Sulfate Adenylyltransferase | ATP + H+ + sulfate => 5-adenylyl sulfate(2-) + Diphosphate | cytosol | 2.7.7.4 | 1169377.3.3163_9.peg or 1169377.3.3164_10.peg | -
Adenylyl-Sulfate Kinase | 5-adenylyl sulfate(2-) + ATP => ADP + H+ + Phosphoadenosine phosphosulfate | cytosol | 2.7.1.25 | 1169377.3.3162.peg | -
Thymidine Kinase (ATP:Thymidine) | ATP + Thymidine => ADP + dTMP + H+ | cytosol | 2.7.1.145, 2.7.1.21 | (WIE_RS15465 or WP_000068076.1) or WP_001173653.1 | -
UMP Kinase | ATP + UMP <=> ADP + UDP | cytosol | 2.7.4.14, 2.7.4.22, 2.7.4.4 | (WP_001220233.1 or WIE_RS19585) or (WIE_RS01165 or WIE_RS03580 or WP_001295237.1) | -
ITPcytidine 5-phosphotransferase | Cytidine + ITP(3-) => CMP + H+ + IDP(3-) | cytosol | 2.7.4.14 | (WIE_RS16950 or WP_000125016.1) or (WP_001350149.1 or WIE_RS08045) | -
Nucleoside-Diphosphate Kinase (ATP:IDP) | ATP + IDP(3-) <=> ADP + ITP(3-) | cytosol | 2.7.4.6 | WIE_RS09250 or WP_000963841.1 | -

Genes: WIE_RS22885, WIE_RS03420, WP_001609490.1, 1169377.3.776_17.peg, WP_001220233.1, WIE_RS19585, WIE_RS02790, WIE_RS06550, WP_000281691.1, WIE_RS21410, WP_001269520.1, WP_000917117.1, WIE_RS06655, 1169377.3.3162.peg, 1169377.3.32.peg, WP_001060231.1, WIE_RS12190, WIE_RS21665, WIE_RS22880, WIE_RS06665, WIE_RS08160, WP_000207680.1, WIE_RS05995, WIE_RS11500, WP_001295424.1, WIE_RS08045, WP_001350149.1, WIE_RS16950, WP_000125016.1, WIE_RS14080, WP_000567504.1, WP_001234767.1, WIE_RS11505, WIE_RS01165, WIE_RS03580, WP_001295237.1, WP_001257002.1, WIE_RS16070, WIE_RS15465, WP_000068076.1, WP_001173653.1, WIE_RS22005, WP_001608848.1, WP_001609200.1, 1169377.3.384.peg, 1169377.3.2947_17.peg, WIE_RS21775, WIE_RS11070, WIE_RS19570, WIE_RS02930, WP_001314257.1, WIE_RS07695, WIE_RS07690, WIE_RS07685, 1169377.3.2946_19.peg, WIE_RS09250, WP_000963841.1, 1169377.3.2960_16.peg, WIE_RS02045, WIE_RS19555, WIE_RS02040, WIE_RS02030, WP_000057086.1, WIE_RS08140, WIE_RS03570, WIE_RS09955, WIE_RS10700, WIE_RS08685, WIE_RS08675, WIE_RS08680, WIE_RS10705, WIE_RS22780, 1169377.3.3163_9.peg, 1169377.3.3164_10.peg, 1169377.3.3270_20.peg, WIE_RS11710